1095685.4 (emmamglass/PATHGENN): Peptidoglycan biosynthesis
Organism: Neisseria meningitidis M7124
6 reactions and 10 genes.
The model file names no subsystems; reactions are grouped by the subsystem or pathway that their identifiers have in BiGG, VMH, KEGG or MetaCyc, so a group may be only a fragment of its pathway.
Gene identifiers with a prefix, such as tmai:FVE67_06405, appear to be sequence matches in KEGG and can belong to other species.

reaction | equation | compartment | EC | gene rule | PMID
rxn03901_c: Undecaprenyl-diphosphate phosphohydrolase | Bactoprenyl diphosphate + H2O → Undecaprenylphosphate + Phosphate + 2 H+ | cytosol | 3.6.1.27 | tmai:FVE67_06405 or nma:NMA2077 or psed:DM292_00360 | -
rxn03903_c: Udpmurac(Oyl-L-Ala-D-Gamma-Glu-L-Lys-D-Ala-D-Ala):Undecaprenyl-Phosphate Phospho-N-Acetylmuramoyl-Pentapeptide-Transferase | UDPMurAc(oyl-L-Ala-D-gamma-Glu-L-Lys-D-Ala-D-Ala) + Undecaprenylphosphate ⇌ MurAc(oyl-L-Ala-D-gamma-Glu-L-Lys-D-Ala-D-Ala)-diphospho- undecaprenol + UMP | cytosol | 2.7.8.13 | nme:NMB0418 | -
rxn03904_c: Udp-N-Acetylmuramoyl-L-Alanyl-Gamma-D-Glutamyl-Meso-2,6-Diaminopimeloyl-D-Alanyl-D-Alanine:Undecaprenyl-Phosphate Phospho-N-Acetylmuramoyl-Pentapeptide-Transferase | UDP-N-acetylmuramoyl-L-alanyl-D-glutamyl-6-carboxy-L-lysyl-D-alanyl- D-alanine + Undecaprenylphosphate ⇌ Undecaprenyl-diphospho-N-acetylmuramoyl-L-alanyl-D-glutamyl-meso-2-6-diaminopimeloyl-D-alanyl-D-alanine + UMP | cytosol | 2.7.8.13 | nme:NMB0418 | -
rxn03408_c: Udp-N-Acetyl-D-Glucosamine:Undecaprenyl-Diphospho-N-Acetylmuramoyl-L-Alanyl-Gamma-D-Glutamyl-Meso-2,6-Diaminopimeloyl-D-Alanyl-D-Alanine 4-Beta-N-Acetylglucosaminlytransferase | Undecaprenyl-diphospho-N-acetylmuramoyl-L-alanyl-D-glutamyl-meso-2-6-diaminopimeloyl-D-alanyl-D-alanine + UDP-N-acetylglucosamine ⇌ Undecaprenyl-diphospho-N-acetylmuramoyl--N-acetylglucosamine-L-ala-D-glu-meso-2-6-diaminopimeloyl-D-ala-D-ala + UDP | cytosol | 2.4.1.227 | lxy:O159_16300 or nmc:NMC1742 | -
rxn03933_c: Udp-N-Acetyl-D-Glucosamine:N-Acetyl-Alpha-D-Muramyl(Oyl-L-Ala-Gamma-D-Glu-L-Lys-D-Ala-D-Ala)-Diphosphoundecaprenol 4-Beta-N-Acetylglucosaminlytransferase | UDP-N-acetylglucosamine + MurAc(oyl-L-Ala-D-gamma-Glu-L-Lys-D-Ala-D-Ala)-diphospho- undecaprenol ⇌ Undecaprenyl-diphospho-N-acetylmuramoyl-(N-acetylglucosamine)-L-alanyl-gamma-D-glutamyl-L-lysyl-D-alanyl-D-alanine + UDP | cytosol | 2.4.1.227 | lxy:O159_16300 or nmc:NMC1742 | -
rxn03140_c: Udp-N-Acetylmuramoyl-L-Alanyl-D-Glutamyl-L-Lysine:Alanyl-D-Alanine Ligase (Adp-Forming) | UDP-N-acetylmuramoyl-L-alanyl-D-glutamyl-L-lysine + ATP + Ala-Ala ⇌ UDP-N-acetylmuramoyl-L-alanyl-D-glutamyl-L-lysyl-D-alanyl-D-alanine + ADP + Phosphate + H+ | cytosol | 6.3.2.10 | halk:CUU95_12670 or net:Neut_0908 or hmo:HM1_1592 or nmq:NMBM04240196_0424 | -